One subsystem of ML_bin_13_pep (JianfengLiu1/Biohydrogen_GEMs_iMeta), a genome-scale metabolic model of an organism or community that the file does not name: 12 reactions and 10 genes.
The model file names no subsystems; reactions are grouped by the subsystem or pathway that their identifiers have in BiGG, VMH, KEGG or MetaCyc, so a group may be only a fragment of its pathway.

reaction | equation | compartment | EC | gene rule | PMID
Acetylornithine deacetylase | N2-Acetyl-L-ornithine + H2O => Acetate + Ornithine | cytosol | 3.5.1.14, 3.5.1.16 | ML_bin_13_GM001253 | -
Ornithine carbamoyltransferase | Carbamoyl phosphate + Ornithine <=> L-Citrulline + H+ + Phosphate | cytosol | 2.1.3.3 | ML_bin_13_GM001713 | -
Ornithine Decarboxylase | H+ + Ornithine => CO2 + Putrescine | cytosol | 4.1.1.17 | ML_bin_13_GM001876 | -
Putrescine Transaminase | 2-Oxoglutarate + Putrescine => 4-Aminobutanal + L-Glutamate | cytosol | 2.6.1.29, 2.6.1.82 | ML_bin_13_GM000145 | -
N-acetylglutamate synthase | Acetyl-CoA + L-Glutamate => N-Acetyl-L-glutamate + CoA + H+ | cytosol | 2.3.1.1 | ML_bin_13_GM000454 | -
Acetylglutamate kinase | N-Acetyl-L-glutamate + ATP => N-Acetyl-L-glutamyl 5-phosphate + ADP | cytosol | 2.7.2.8 | ML_bin_13_GM000453 | -
N-acetyl-g-glutamyl-phosphate reductase | N-Acetyl-L-glutamate 5-semialdehyde + NADP+ + Phosphate <=> N-Acetyl-L-glutamyl 5-phosphate + H+ + NADPH | cytosol | 1.2.1.38 | ML_bin_13_GM000457 | -
Glutamate 5-kinase | ATP + L-Glutamate => ADP + L-Glutamate 5-phosphate | cytosol | 2.7.2.11 | ML_bin_13_GM001299 | -
Glutamate-5-semialdehyde dehydrogenase | L-Glutamate 5-phosphate + H+ + NADPH => L-Glutamate 5-semialdehyde + NADP+ + Phosphate | cytosol | 1.2.1.41 | ML_bin_13_GM001298 | -
N-acetylornithine deacetylase | N-Acetyl-L-glutamate 5-semialdehyde + H2O => Acetate + L-Glutamate 5-semialdehyde | cytosol | - | ML_bin_13_GM001253 | -
Succinate-semialdehyde dehydrogenase (NAD) | H2O + NAD+ + Succinic semialdehyde => 2 H+ + NADH + Succinate | cytosol | 1.2.1.16, 1.2.1.24 | ML_bin_13_GM000380 | -
Succinate-semialdehyde dehydrogenase (NADP) | H2O + NADP+ + Succinic semialdehyde => 2 H+ + NADPH + Succinate | cytosol | 1.2.1.16, 1.2.1.79 | ML_bin_13_GM000380 | -

Subsystem: Arginine and proline metabolism